2702.104 (emmamglass/bacterialvaginosis_interactions): One carbon pool by folate
Organism: Gardnerella vaginalis
13 reactions and 8 genes.
The model file names no subsystems; reactions are grouped by the subsystem or pathway that their identifiers have in BiGG, VMH, KEGG or MetaCyc, so a group may be only a fragment of its pathway.
The model names genes by KEGG entries, such as gvg:HMPREF0421_20872. These are probably homologs, not this organism's own genes.

- Tetrahydrofolate + N-Formyl-GAR + 2 H+ ⇌ 5-10-Methenyltetrahydrofolate + GAR + H2O in the cytosol. N2-Formyl-N1-(5-phospho-D-ribosyl)glycinamide formyltransferase (EC 2.1.2.2), encoded by gvg:HMPREF0421_20872.
- H+ + 10-Formyltetrahydrofolate ⇌ H2O + 5-10-Methenyltetrahydrofolate in the cytosol. Methenyltetrahydrofolate Cyclohydrolase (EC 3.5.4.9), encoded by gvg:HMPREF0421_20985.
- NADPH + 5-10-Methenyltetrahydrofolate ⇌ NADP + 5-10-Methylenetetrahydrofolate in the cytosol. Methylenetetrahydrofolate Dehydrogenase (Nadp+) (EC 1.5.1.5), encoded by gvg:HMPREF0421_20985.
- 5-10-Methylenetetrahydrofolate + NADH + H+ ⇌ 5-Methyltetrahydrofolate + NAD in the cytosol. 5-Methyltetrahydrofolate:Nad+ Oxidoreductase (EC 1.5.1.20), encoded by gvh:HMPREF9231_0818.
- NADPH + H+ + 5-10-Methylenetetrahydrofolate ⇌ NADP + 5-Methyltetrahydrofolate in the cytosol. 5,10-methylenetetrahydrofolate reductase (FADH)-(NADP) (EC 1.5.1.20), encoded by gvh:HMPREF9231_0818.
- L-Methionyl-tRNA + 10-Formyltetrahydrofolate ⇌ N-Formylmethionyl-tRNA + H+ + Tetrahydrofolate in the cytosol. 10-Formyltetrahydrofolate:L-methionyl-tRNA N-formyltransferase (EC 2.1.2.9), encoded by gvh:HMPREF9231_0777 or thep:DYI95_004580 or tmr:Tmar_0918.
- ATP + Formate + Tetrahydrofolate ⇌ ADP + Phosphate + 10-Formyltetrahydrofolate in the cytosol. Formate--Tetrahydrofolate Ligase (EC 6.3.4.3), encoded by gvg:HMPREF0421_20275.
- Folate + 2 NADPH + 2 H+ ⇌ 2 NADP + Tetrahydrofolate in the cytosol. 5,6,7,8-Tetrahydrofolate:Nadp+ Oxidoreductase (EC 1.5.1.3), encoded by gvg:HMPREF0421_20548.
- NADP + Tetrahydrofolate ⇌ NADPH + H+ + Dihydrofolate in the cytosol. 5,6,7,8-tetrahydrofolate:NADP+ oxidoreductase (EC 1.5.1.3), encoded by gvg:HMPREF0421_20548.
- NAD + Dihydrofolate ⇌ NADH + H+ + Folate in the cytosol. Dihydrofolate:NAD+ oxidoreductase (EC 1.5.1.3), encoded by gvg:HMPREF0421_20548.
- 2 NAD + Tetrahydrofolate ⇌ 2 NADH + 2 H+ + Folate in the cytosol. 5,6,7,8-Tetrahydrofolate:NAD+ oxidoreductase (EC 1.5.1.3), encoded by gvg:HMPREF0421_20548.
- NADP + Dihydrofolate ⇌ NADPH + H+ + Folate in the cytosol. Dihydrofolate:NADP+ oxidoreductase (EC 1.5.1.3), encoded by gvg:HMPREF0421_20548.
- NADH + H+ + Dihydrofolate ⇌ NAD + Tetrahydrofolate in the cytosol. 5,6,7,8-Tetrahydrofolate:NAD+ oxidoreductase (EC 1.5.1.3), encoded by gvg:HMPREF0421_20548.

Genes: gvg:HMPREF0421_20872, gvh:HMPREF9231_0777, thep:DYI95_004580, tmr:Tmar_0918, gvh:HMPREF9231_0818, gvg:HMPREF0421_20275, gvg:HMPREF0421_20548, gvg:HMPREF0421_20985